One subsystem of EMBL GEMs Cryptobacterium curtum DSM 15641, a genome-scale metabolic model of Cryptobacterium curtum DSM 15641: 14 reactions and 11 genes.
The model file names no subsystems; reactions are grouped by the subsystem or pathway that their identifiers have in BiGG, VMH, KEGG or MetaCyc, so a group may be only a fragment of its pathway.

1. Enolase, EC 4.2.1.11
   D-Glycerate 2-phosphate <=> H2O + Phosphoenolpyruvate  (cytosol)
   Genes: WP_012803424.1

2. Fructose-bisphosphate aldolase, EC 4.1.2.13
   D-Fructose 1,6-bisphosphate <=> Dihydroxyacetone phosphate + Glyceraldehyde 3-phosphate  (cytosol)
   Genes: WP_012802768.1

3. Triose-phosphate isomerase, EC 5.3.1.1
   Dihydroxyacetone phosphate <=> Glyceraldehyde 3-phosphate  (cytosol)
   Genes: WP_012803112.1 or WP_012803113.1

4. Glyceraldehyde-3-phosphate dehydrogenase, EC 1.2.1.59
   Glyceraldehyde 3-phosphate + NAD+ + Phosphate <=> 3-Phospho-D-glyceroyl phosphate + H+ + NADH  (cytosol)
   Genes: WP_012803111.1

5. Glyceraldehyde-3-phosphate dehydrogenase (NAD(P)+) (phosphorylating), EC 1.2.1.59
   3-Phospho-D-glyceroyl phosphate + H+ + NADPH => Glyceraldehyde 3-phosphate + NADP+ + Phosphate  (cytosol)
   Genes: WP_012803111.1

6. Phosphoglycerate kinase, EC 2.7.2.3
   3-Phospho-D-glycerate + ATP <=> 3-Phospho-D-glyceroyl phosphate + ADP  (cytosol)
   Genes: WP_012803112.1

7. Fructose-bisphosphatase, EC 3.1.3.11
   D-Fructose 1,6-bisphosphate + H2O => D-Fructose 6-phosphate + Phosphate  (cytosol)
   Genes: WP_012803187.1

8. Glucose 6 phosphate isomerase, EC 5.3.1.9
   Beta D glucose 6 phosphate <=> D-Fructose 6-phosphate  (cytosol)
   Genes: WP_012802539.1

9. Glucose-6-phosphate isomerase, EC 5.3.1.9
   D-Glucose 6-phosphate <=> D-Fructose 6-phosphate  (cytosol)
   Genes: WP_012802539.1

10. Hexokinase (D-glucose:ATP), EC 2.7.1.2
   ATP + D-Glucose => ADP + D-Glucose 6-phosphate + H+  (cytosol)
   Genes: WP_012803071.1

11. Phosphoglycerate mutase, EC 5.4.2.12
   D-Glycerate 2-phosphate <=> 3-Phospho-D-glycerate  (cytosol)
   Genes: WP_012802742.1 or WP_012803114.1

12. Glycogen phosphorylase
   Glycogen + Phosphate => D-Glucose 1-phosphate  (cytosol)

13. Glucose-1-phosphate adenylyltransferase, EC 2.7.7.27
   ATP + D-Glucose 1-phosphate + H+ => ADPglucose + Diphosphate  (cytosol)
   Genes: WP_012802913.1

14. Glycogen synthase (ADPGlc), EC 2.4.1.21
   ADPglucose => ADP + Glycogen + H+  (cytosol)

Subsystem: Glycolysis / Gluconeogenesis